Pathway: Propanoate metabolism - Plasmodium falciparum Dd2
KEGG pathway pfd00640
Organism: Plasmodium falciparum Dd2 (Eukaryotes > Protists > Alveolates > Apicomplexans)
The steps and any description are KEGG's general ones. This genome's genes are matched to them by orthology.
Class: Metabolism > Carbohydrate metabolism

## Reactions
3-Hydroxypropionyl-CoA => 3-Hydroxypropanoate. 3-Hydroxypropanoate + CoA <=> 3-Hydroxypropionyl-CoA + H2O (R03158, EC 3.1.2.4). Catalysed by 3-hydroxyisobutyryl-CoA hydrolase: PFDG_00281.
Propanoyl-CoA <=> Propionyladenylate. Propionyladenylate + CoA <=> AMP + Propanoyl-CoA (R00926, EC 6.2.1.1). Catalysed by acetyl-CoA synthetase: PFDG_03330.
Propionyladenylate <=> Propanoate. ATP + Propanoate <=> Diphosphate + Propionyladenylate (R01354, EC 6.2.1.1). Catalysed by acetyl-CoA synthetase: PFDG_03330.
Thiamin diphosphate + 2-Oxobutanoate => 2-(alpha-Hydroxypropyl)thiamine diphosphate. 2-Oxobutanoate + Thiamin diphosphate <=> 2-(alpha-Hydroxypropyl)thiamine diphosphate + CO2 (R10996, EC 1.2.4.4). Catalysed by 2-oxoisovalerate dehydrogenase E1 component subunit alpha: PFDG_00426; 2-oxoisovalerate dehydrogenase E1 component subunit beta: PFDG_02699.
2-(alpha-Hydroxypropyl)thiamine diphosphate + Enzyme N6-(lipoyl)lysine <=> Enzyme N6-(S-propyldihydrolipoyl)lysine + Thiamin diphosphate (R10997, EC 1.2.4.4). Catalysed by 2-oxoisovalerate dehydrogenase E1 component subunit alpha: PFDG_00426; 2-oxoisovalerate dehydrogenase E1 component subunit beta: PFDG_02699.
Enzyme N6-(S-propyldihydrolipoyl)lysine => Enzyme N6-(dihydrolipoyl)lysine + Propanoyl-CoA. Propanoyl-CoA + Enzyme N6-(dihydrolipoyl)lysine <=> CoA + Enzyme N6-(S-propyldihydrolipoyl)lysine (R10998, EC 2.3.1.168). Catalysed by 2-oxoisovalerate dehydrogenase E2 component (dihydrolipoyl transacylase): PFDG_01729.
Enzyme N6-(dihydrolipoyl)lysine => Enzyme N6-(lipoyl)lysine. Enzyme N6-(dihydrolipoyl)lysine + NAD+ <=> Enzyme N6-(lipoyl)lysine + NADH + H+ (R07618, EC 1.8.1.4). Catalysed by dihydrolipoyl dehydrogenase: PFDG_01917, PFDG_01826.
Acetyl-CoA => Malonyl-CoA. ATP + Acetyl-CoA + HCO3- <=> ADP + Orthophosphate + Malonyl-CoA (R00742, EC 6.4.1.2). Catalysed by acetyl-CoA carboxylase / biotin carboxylase 1: PFDG_02111.
Succinate <=> Succinyl-CoA. GTP + Succinate + CoA <=> GDP + Orthophosphate + Succinyl-CoA (R00432, EC 6.2.1.4). Catalysed by succinyl-CoA synthetase alpha subunit: PFDG_03168; succinyl-CoA synthetase beta subunit: PFDG_02825.
